One subsystem of Model Exported from COBRA Toolbox (emilpaulitz/PCM), a genome-scale metabolic model of an organism or community that the file does not name: 3 reactions.

1. L-cysteine hydrogen-sulfide-lyase (adding HCN), EC 4.4.1.9
   Cysteine + Hydrogen cyanide ⇌ H+, proton + Hydrosulfide + 3-Cyano-L-alanine  (chloroplast)
   Note: Evidence and GPR from Uniprot or BRENDA

2. L-asparagine hydro-lyase (3-cyanoalanine-forming), EC 3.5.5.4, 4.2.1.65
   H2O, water + 3-Cyano-L-alanine → L-Asparagine  (chloroplast)
   Note: Evidence and GPR from Uniprot or BRENDA

3. L-asparagine amidohydrolase, EC 3.5.1.1, 3.5.1.38, 3.5.5.4
   H2O, water + L-Asparagine → Ammonia + Aspartate  (chloroplast)
   Note: Evidence and GPR from Uniprot or BRENDA

Subsystem: Cyanoamino acid metabolism